One subsystem of 259315.0 (lanl/friendlyNets), a genome-scale metabolic model of uncultured Faecalibacterium sp.: 32 reactions and 18 genes.
The model file names no subsystems; reactions are grouped by the subsystem or pathway that their identifiers have in BiGG, VMH, KEGG or MetaCyc, so a group may be only a fragment of its pathway.

- Cob(I)yrinate diamide + ATP + H+ => Triphosphate + Adenosyl cobyrinate diamide in the cytosol. ATP:cob(I)yrinic acid-a,c-diamide Cobeta-adenosyltransferase (EC 2.5.1.17), encoded by SCH40545.1.
- 4 H2O + 4 ATP + 4 L-Glutamine + Adenosyl cobyrinate diamide => 4 ADP + 4 Phosphate + 4 L-Glutamate + 4 H+ + Adenosylcobyric acid in the cytosol. adenosylcobyric acid synthase (glutamine-hydrolysing) (EC 6.3.5.10), encoded by SCH29454.1.
- tRNA-Glu + ATP + L-Glutamate => L-Glutamyl-tRNA-Glu + PPi + AMP + H+ in the cytosol. L-Glutamate:tRNA(Glu) ligase (AMP-forming) (EC 6.1.1.17, 6.1.1.24), encoded by SCH49317.1.
- (R)-1-Aminopropan-2-yl phosphate + Adenosylcobyric acid + ATP => Adenosyl cobinamide phosphate + ADP + Phosphate + H+ in the cytosol. adenosylcobyric acid:(R)-1-aminopropan-2-yl phosphate ligase (EC 6.3.1.10), encoded by SCH29391.1.
- GTP + Adenosyl cobinamide phosphate => Adenosylcobinamide-GDP + PPi + H+ in the cytosol. Adenosyl cobinamide phosphate guanyltransferase (EC 2.7.7.62), encoded by SCH29270.1.
- alpha-Ribazole + Adenosylcobinamide-GDP <=> Calomide + H+ + GMP in the cytosol. Adenosylcobalamin 5'-phosphate synthase (EC 2.7.8.26), encoded by SCH29295.1.
- 1-Aminopropan-2-ol + ATP + Adenosylcobyric acid => ADP + Phosphate + H+ + Adenosyl cobinamide in the cytosol. adenosylcobyric acid:(R)-1-aminopropan-2-ol ligase (ADP-forming) (EC 6.3.1.10), encoded by SCH29391.1.
- Adenosyl cobinamide + ATP => ADP + H+ + Adenosyl cobinamide phosphate in the cytosol. Adenosyl cobinamide kinase (EC 2.7.1.156), encoded by SCH29270.1.
- GTP + Adenosyl cobinamide => GDP + H+ + Adenosyl cobinamide phosphate in the cytosol. rxn04413 (EC 2.7.1.156), encoded by SCH29270.1.
- L-Threonine phosphate + H+ => CO2 + (R)-1-Aminopropan-2-yl phosphate in the cytosol. L-threonine-O-3-phosphate carboxy-lyase (EC 4.1.1.81), encoded by SCH29420.1.
- Cobinamide + ATP + H+ => Triphosphate + Adenosyl cobinamide in the cytosol. ATP:cobinamide Cobeta-adenosyltransferase (EC 2.5.1.17), encoded by SCH40545.1.
- ATP + Cbl => Calomide + Triphosphate in the cytosol. ATP:cob(I)alamin Co-beta-adenosyltransferase (EC 2.5.1.17), encoded by SCH40545.1.
- Dimethylbenzimidazole + Nicotinate ribonucleotide <=> alpha-Ribazole 5'-phosphate + H+ + Niacin in the cytosol. Nicotinate-nucleotide:dimethylbenzimidazole phospho-D-ribosyltransferase (EC 2.4.2.21), encoded by SCH29241.1.
- H2O + alpha-Ribazole 5'-phosphate => Phosphate + alpha-Ribazole in the cytosol. alpha-ribazole 5-phosphate phosphatase (EC 3.1.3.73), no gene assigned.
- Cobalt-precorrin 3 + S-Adenosyl-L-methionine <=> S-Adenosyl-homocysteine + Cobalt-precorrin 4 in the cytosol. precorrin-3B C17-methyltransferase (EC 2.1.1.131), encoded by SCH29115.1.
- S-Adenosyl-L-methionine + Cobalt-precorrin 4 <=> S-Adenosyl-homocysteine + Cobalt-precorrin 5 + H+ in the cytosol. cobalt-precorrin-4 methyltransferase (EC 2.1.1.133), encoded by SCH29058.1.
- S-Adenosyl-L-methionine + Cobalt-precorrin 5B <=> Cobalt-precorrin 6 + S-Adenosyl-homocysteine + H+ in the cytosol. S-adenosyl-L-methionine:cobalt-precorrin-5B (C1)-methyltransferase (EC 2.1.1.195), encoded by SCH29028.1.
- Cobalt-precorrin 6B + S-Adenosyl-L-methionine <=> S-Adenosyl-homocysteine + H+ + Cobalt-precorrin 7 in the cytosol. rxn07588 (EC 2.1.1.-, 2.1.1.132), encoded by SCH29176.1.
- S-Adenosyl-L-methionine + Cobalt-precorrin 7 <=> S-Adenosyl-homocysteine + H+ + Cobalt-precorrin 8 in the cytosol. S-adenosyl-L-methionine:cobalt-precorrin-7 C5-methyltransferase (EC 2.1.1.289), encoded by SCH29176.1.
- Cobalt-precorrin 8 + 2 H+ <=> Cobyrinate in the cytosol. precorrin-8X methylmutase (EC 5.4.1.2, 5.4.99.60), encoded by SCH29479.1.
- 2 H2O + 2 ATP + 2 L-Glutamine + Cobyrinate => Cob(II)yrinate diamide + 2 ADP + 2 Phosphate + 2 L-Glutamate + 2 H+ in the cytosol. cobyrinate:L-glutamine amido-ligase (ADP-forming) (EC 6.3.5.11), encoded by SCH29211.1.
- Cobalt-precorrin 7 + S-Adenosyl-L-methionine => CO2 + S-Adenosyl-homocysteine + Cobalt-precorrin 8 in the cytosol. S-adenosyl-L-methionine:precorrin-7 C15-methyltransferase (C-12-decarboxylating) (EC 2.1.1.196), encoded by SCH29176.1.
- NADPH + H+ + Cobalt-precorrin 6 <=> NADP + Cobalt-precorrin 6B in the cytosol. precorrin-6A reductase (EC 1.3.1.54), encoded by SCH29138.1.
- H2O + Cobalt-precorrin 5 <=> Cobalt-precorrin 5B + Acetaldehyde in the cytosol. cobalt-precorrin 5A acylhydrolase (EC 3.7.1.12), encoded by SCH29091.1.
- 2 5-Aminolevulinate => 2 H2O + H+ + Porphobilinogen in the cytosol. 5-aminolevulinate hydro-lyase (adding 5-aminolevulinate and cyclizing; porphobilinogen-forming) (EC 4.2.1.24), no gene assigned.
- 4 Porphobilinogen + H2O => Hydroxymethylbilane + 4 NH3 in the cytosol. porphobilinogen:(4-[2-carboxyethyl]-3-[carboxymethyl]pyrrol-2-yl)methyltransferase (hydrolysing) (EC 2.5.1.61, 4.3.1.8), no gene assigned.
- Hydroxymethylbilane => UroporphyrinogenIII + H2O in the cytosol. Hydroxymethylbilane hydro-lyase(cyclizing) (EC 4.2.1.75), no gene assigned.
- 2 S-Adenosyl-L-methionine + UroporphyrinogenIII => 2 S-Adenosyl-homocysteine + H+ + Precorrin 2 in the cytosol. S-Adenosyl-L-methionine:uroporphyrin-III C-methyltransferase (EC 2.1.1.107), no gene assigned.
- Precorrin 2 + NAD => NADH + 2 H+ + Sirohydrochlorin in the cytosol. S-Adenosyl-L-methionine:uroporphyrin-III C-methyltransferase (EC 1.3.1.76), no gene assigned.
- Co2+ + Sirohydrochlorin <=> Cobalt-precorrin 2 + 2 H+ in the cytosol. sirohydrochlorin cobalt-lyase (EC 4.99.1.3), encoded by SCH28947.1 or SCH28916.1.
- Sirohydrochlorin + Fe2+ => 2 H+ + Siroheme in the cytosol. S-Adenosyl-L-methionine:uroporphyrin-III C-methyltransferase (EC 4.99.1.4), no gene assigned.
- NAD + 7(1)-Hydroxychlorophyll a => NADH + H+ + Chlorophyll b in the cytosol. 7(1)-hydroxychlorophyll-a:NAD+ oxidoreductase (EC 1.1.1.294), no gene assigned.

Genes: SCH29058.1, SCH29391.1, SCH40545.1, SCH49317.1, SCH29420.1, SCH29270.1, SCH29454.1, SCH29479.1, SCH29091.1, SCH28947.1, SCH28916.1, SCH29028.1, SCH29295.1, SCH29211.1, SCH29241.1, SCH29115.1, SCH29176.1, SCH29138.1

Subsystem: Porphyrin and chlorophyll metabolism